One subsystem of AGORA2 Escherichia coli 8 0569, a genome-scale metabolic model of Escherichia coli 8 0569, version 2.01: 37 reactions and 63 genes.

reaction | equation | compartment | EC | gene rule | PMID
6-phospho-beta-glucosidase | H2O + Salicin 6-phosphate → 2-(Hydroxymethyl)phenol + D-Glucose 6-phosphate | cytosol | 3.2.1.86 | WP_001336277.1 or BC17_RS03485 or WP_000078758.1 or WP_000110360.1 or WP_001472604.1 or BC17_RS07480 | -
alpha-D-Glucose 6-phosphate ketol-isomerase | D-Glucose 6-phosphate ⇌ beta-D-glucose 6-phosphate | cytosol | 5.3.1.9 | BC17_RS02080 or WP_000789986.1 | -
beta-D-Glucose 6-phosphate ketol-isomerase | beta-D-glucose 6-phosphate ⇌ D-Fructose 6-phosphate | cytosol | 5.3.1.9 | WP_000789986.1 or BC17_RS02080 | -
Phosphofructokinase | ATP + D-Fructose 6-phosphate → ADP + D-Fructose 1,6-bisphosphate + H+ | cytosol | 2.7.1.11 | 1005464.3.1684_23.peg or 1005464.3.4098_22.peg | -
Fructose-Bisphosphate Aldolase | D-Fructose 1,6-bisphosphate ⇌ Dihydroxyacetone phosphate + Glyceraldehyde 3-phosphate | cytosol | 4.1.2.13 | 1005464.3.2067_4.peg or 1005464.3.3069_5.peg | -
Triose-Phosphate Isomerase | Dihydroxyacetone phosphate ⇌ Glyceraldehyde 3-phosphate | cytosol | 5.3.1.1 | 1005464.3.4102_45.peg | -
Glyceraldehyde-3-Phosphate Dehydrogenase | Glyceraldehyde 3-phosphate + NAD+ + phosphate ⇌ 3-Phospho-D-glyceroyl phosphate + H+ + NADH | cytosol | 1.2.1.12, 1.2.1.59 | - | -
Acylphosphatase | 3-Phospho-D-glyceroyl phosphate + H2O → 3-Phospho-D-glycerate + H+ + phosphate | cytosol | 3.6.1.7 | BC17_RS17160 | -
Phosphoglycerate Kinase | 3-Phospho-D-glycerate + ATP ⇌ 3-Phospho-D-glyceroyl phosphate + ADP | cytosol | 2.7.2.3 | 1005464.3.3070_30.peg | -
Phosphoglycerate Mutase | D-Glycerate 2-phosphate ⇌ 3-Phospho-D-glycerate | cytosol | 5.4.2.1, 5.4.2.11, 5.4.2.12 | 1005464.3.3794_34.peg or 1005464.3.4583_33.peg or 1005464.3.697_33.peg | -
Fructose-Bisphosphatase | D-Fructose 1,6-bisphosphate + H2O → D-Fructose 6-phosphate + phosphate | cytosol | 3.1.3.11 | 1005464.3.3074_10.peg or 1005464.3.4108_10.peg or 1005464.3.4428_8.peg | -
Glucose-6-Phosphate Isomerase | D-Glucose 6-phosphate ⇌ D-Fructose 6-phosphate | cytosol | 5.3.1.9 | 1005464.3.4201_27.peg | -
phosphoglucomutase | beta D-Glucose 1-phosphate ⇌ beta-D-glucose 6-phosphate | cytosol | 5.4.2.2 | (WP_000775794.1 or BC17_RS15285) or (WP_000775794.1 or BC17_RS15285) | -
Phosphoglucomutase | D-Glucose 1-phosphate ⇌ D-Glucose 6-phosphate | cytosol | 5.4.2.2, 5.4.2.5, 5.4.2.8 | (BC17_RS18325 or WP_001297249.1) or (BC17_RS15285 or WP_000775794.1) | -
Salicin 6 phosphate glucohydrolase | H2O + Salicin 6-phosphate → 2-(Hydroxymethyl)phenol + beta-D-glucose 6-phosphate | cytosol | 3.2.1.86 | BC17_RS08340 or (BC17_RS07480 or BC17_RS03485 or WP_001336277.1 or WP_001472604.1 or WP_000110360.1 or WP_000078758.1) or (BC17_RS07480 or BC17_RS03485 or WP_001336277.1 or WP_000078758.1 or WP_001472604.1 or WP_000110360.1) | -
Arbutin 6-phosphate glucohydrolase | Arbutin 6-phosphate + H2O → D-Glucose 6-phosphate + Hydroquinone | cytosol | 3.2.1.86 | BC17_RS07480 or BC17_RS03485 or WP_001336277.1 or WP_000078758.1 or WP_001472604.1 or WP_000110360.1 | -
Arbutin 6-phosphate glucohydrolase | Arbutin 6-phosphate + H2O → beta-D-glucose 6-phosphate + Hydroquinone | cytosol | 3.2.1.86 | BC17_RS08340 or (BC17_RS07480 or BC17_RS03485 or WP_001336277.1 or WP_000078758.1 or WP_000110360.1 or WP_001472604.1) or (BC17_RS07480 or WP_001336277.1 or BC17_RS03485 or WP_000110360.1 or WP_001472604.1 or WP_000078758.1) | -
alpha-D-Hexose 1-phosphate 1,6-phosphomutase | alpha-D-Hexose 1-phosphate ⇌ alpha-D-Hexose 6-phosphate | cytosol | - | WP_000775794.1 or BC17_RS15285 | -
alcohol dehydrogenase (ethanol) | Ethanol + NAD+ ⇌ Acetaldehyde + H+ + NADH | cytosol | 1.1.1.1, 1.1.1.71 | (WP_000741518.1 or WP_001472660.1 or WP_001058802.1 or BC17_RS00895 or BC17_RS04150 or BC17_RS15910 or BC17_RS14795) or (WP_000741518.1 or WP_001472660.1 or BC17_RS04150 or WP_001058802.1 or BC17_RS00895 or BC17_RS14795 or BC17_RS15910) | -
Aldehyde Dehydrogenase (Acetaldehyde, NAD) | Acetaldehyde + H2O + NAD+ → Acetate + 2 H+ + NADH | cytosol | 1.2.1.3, 1.2.1.5 | WP_000153502.1 or WP_000138632.1 or WP_000183980.1 | -
Acetyl Coenzyme A Synthetase | Acetate + ATP + CoA → Acetyl-CoA + AMP + Diphosphate | cytosol | 6.2.1.1 | WP_000078239.1 or BC17_RS01860 | -
pyruvate dehydrogenase (dihydrolipoamide) reversible | S-Acetyldihydrolipoamide + CoA ⇌ Acetyl-CoA + dihydrolipoamide | cytosol | 2.3.1.12 | BC17_RS20990 | -
pyruvate dehydrogenase (dihydrolipoamide dehydrogenase) | dihydrolipoamide + NAD+ → H+ + lipoamide + NADH | cytosol | 1.8.1.4 | BC17_RS20985 or BC17_RS20985 | -
aldehyde dehydrogenase D glyceraldehyde NAD | D-Glyceraldehyde + H2O + NAD+ → D-glycerate + 2 H+ + NADH | cytosol | - | WP_000183980.1 or WP_000138632.1 or WP_000153502.1 | -
6-phospho-beta-glucosidase | 6-Phospho-beta-D-glucosyl-(1,4)-D-glucose + H2O → D-Glucose 6-phosphate + D-glucose | cytosol | 3.2.1.86 | (WP_001472604.1 or WP_000110360.1 or WP_000078758.1 or BC17_RS03485 or WP_001336277.1 or BC17_RS07480) or (BC17_RS07480 or WP_001336277.1 or BC17_RS03485 or WP_000078758.1 or WP_000110360.1 or WP_001472604.1) | -
aldose 1-epimerase (glucose), reversible | beta D-glucose ⇌ D-glucose | cytosol | 5.1.3.3 | (BC17_RS18210 or WP_001295268.1) or BC17_RS18195 | -
Hexokinase (D-Glucose:ATP) | ATP + D-glucose → ADP + D-Glucose 6-phosphate + H+ | cytosol | 2.7.1.1, 2.7.1.2 | WP_024174872.1 or BC17_RS10300 | -
Enolase | D-Glycerate 2-phosphate ⇌ H2O + Phosphoenolpyruvate | cytosol | 4.2.1.11 | 1005464.3.2914_3.peg | -
Pyruvate Kinase | ADP + H+ + Phosphoenolpyruvate → ATP + Pyruvate | cytosol | 2.7.1.40 | 1005464.3.1637_36.peg or 1005464.3.1822_36.peg | -
L-Lactate Dehydrogenase | L-lactate + NAD+ ⇌ H+ + NADH + Pyruvate | cytosol | 1.1.1.27 | (BC17_RS04065 or BC17_RS00235) or (BC17_RS04065 or BC17_RS00235) | -
phosphoenolpyruvate synthase | ATP + H2O + Pyruvate → AMP + 2 H+ + Phosphoenolpyruvate + phosphate | cytosol | 2.7.9.2 | BC17_RS13805 or WP_000069375.1 | -
fructose-1-phosphate kinase | ATP + D-Fructose 1-phosphate → ADP + D-Fructose 1,6-bisphosphate + H+ | cytosol | 2.7.1.56 | (unknown gene and (BC17_RS11545 or WP_000091263.1)) or (BC17_RS18205 or WP_000053415.1) | -
Glucose-1-phosphatase, irreversible | D-Glucose 1-phosphate + H2O → D-glucose + phosphate | cytosol | - | BC17_RS16995 | -
glucose-1-phosphate adenylyltransferase | ATP + D-Glucose 1-phosphate + H+ → ADP alpha-D-glucoside(2-) + Diphosphate | cytosol | 2.7.7.27 | (WP_000253975.1 or BC17_RS04915) and unknown gene | -
ATPD-glucose 6-phosphotransferase | ATP + beta D-glucose → ADP + beta-D-glucose 6-phosphate + H+ | cytosol | 2.7.1.1 | WP_024174872.1 or BC17_RS10300 | -
3-Phospho-D-erythronate hydro-lyase | 3-Phospho-D-erythronate ⇌ H2O + Phosphoenol-4-deoxy-3-tetrulosonate | cytosol | - | WP_001255628.1 or BC17_RS11095 | -
Phosphofructokinase | ATP + D-Tagatose 6-phosphate → ADP + H+ + D-Tagatose 1,6-biphosphate | cytosol | 2.7.1.11 | (unknown gene and (BC17_RS11545 or WP_000091263.1)) or BC17_RS02575 or (WP_000053415.1 or BC17_RS18205) | -

Subsystem: Glycolysis/gluconeogenesis